One subsystem of Brevinemataceae_MAG_02_testmultiplegenomes (TheMEMOLab/SalmonMicrobialGenomeAtlas_SMGA), a genome-scale metabolic model of an organism or community that the file does not name: 4 reactions and 2 genes.

- D-ribulose 5-phosphate(2-) <-> D-Arabinose 5-phosphate in the cytosol. arabinose-5-phosphate isomerase (EC 5.3.1.13), no gene assigned.
- D-glucuronate <-> D-Fructuronate in the cytosol. glucuronate isomerase (D-glucuronate) (EC 5.3.1.12), encoded by Brevinemataceae_MAG_02__testmultiplegenomes.RAST.CDS.287.
- D-Galacturonate <-> D-Tagaturonate in the cytosol. glucuronate isomerase (D-galacturonate) (EC 5.3.1.12), encoded by Brevinemataceae_MAG_02__testmultiplegenomes.RAST.CDS.287.
- D-Mannonate -> 2-Dehydro-3-deoxy-D-gluconate + H2O in the cytosol. D-mannonate hydrolyase (EC 4.2.1.8), encoded by Brevinemataceae_MAG_02__testmultiplegenomes.RAST.CDS.288.

Subsystem: Pentose and glucuronate interconversions